# Biosynthesis of various plant secondary metabolites - Stutzerimonas stutzeri ATCC 17588 = LMG 11199
KEGG pathway psz00999
Organism: Stutzerimonas stutzeri ATCC 17588 = LMG 11199 (Prokaryotes > Bacteria > other Gammaproteobacteria > Stutzerimonas)
Genes are placed on KEGG's reference pathway by orthology. The organism may not use every step.
Class: Metabolism > Biosynthesis of other secondary metabolites

## Reactions
  L-Methionine => S-Adenosyl-L-methionine. Orthophosphate + Diphosphate + S-Adenosyl-L-methionine <=> ATP + L-Methionine + H2O (R00177, EC 2.5.1.6). Catalysed by S-adenosylmethionine synthetase: metK (PSTAB_3887).
  cis-beta-D-Glucosyl-2-hydroxycinnamate => cis-2-Hydroxycinnamate. cis-beta-D-Glucosyl-2-hydroxycinnamate + H2O <=> cis-2-Hydroxycinnamate + D-Glucose (R04998, EC 3.2.1.21). Catalysed by beta-glucosidase: bglX (PSTAB_2711).
  3-Dehydroshikimate => 3,5-Dehydroshikimate. 3-Dehydroshikimate + NADP+ <=> 3,5-Dehydroshikimate + NADPH + H+ (R12885, EC 1.1.1.25). Catalysed by shikimate dehydrogenase: aroE (PSTAB_0034).
